Phenylalanine, tyrosine and tryptophan biosynthesis in Arabidopsis thaliana
Subsystem of Model Exported from COBRA Toolbox (LucianaMartins26/DielModels), a genome-scale metabolic model of Arabidopsis thaliana. It holds 18 reactions and 33 genes.

- L-Arogenate Day -> CO2_c Day + H2O_c Day + L-Phenylalanine Day in the unknownCompartment3 Day. prephenate dehydratase family protein (EC 4.2.1.91), no gene assigned.
- Prephenate Day <-> CO2_c Day + H2O_c Day + Phenylpyruvate Day in the unknownCompartment3 Day. prephenate dehydratase family protein (EC 4.2.1.51), no gene assigned.
- D-Erythrose 4-phosphate Day + H2O_c Day + Phosphoenolpyruvate_c Day -> 2-Dehydro-3-deoxy-D-arabino-heptonate 7-phosphate Day + Orthophosphate_c Day in the unknownCompartment3 Day. 2-dehydro-3-deoxyphosphoheptonate aldolase, putative / 3-deoxy-D-arabino-heptulosonate 7-phosphate synthase, putative / DAHP synthetase, putative (EC 2.5.1.54), encoded by AT1G22410 or DHS2 [AT4G33510] or DHS1 [AT4G39980].
- 2-Dehydro-3-deoxy-D-arabino-heptonate 7-phosphate Day -> 3-Dehydroquinate Day + Orthophosphate_c Day in the unknownCompartment3 Day. 3-dehydroquinate synthase, putative (EC 4.2.3.4), encoded by AT5G66120.
- Phosphoenolpyruvate_c Day + Shikimate 3-phosphate Day <-> 5-O-(1-Carboxyvinyl)-3-phosphoshikimate Day + Orthophosphate_c Day in the unknownCompartment3 Day. 3-phosphoshikimate 1-carboxyvinyltransferase, putative / 5-enolpyruvylshikimate-3-phosphate, putative / EPSP synthase, putative (EC 2.5.1.19), encoded by AT1G48860 or AT2G45300.
- 5-O-(1-Carboxyvinyl)-3-phosphoshikimate Day -> Chorismate Day + Orthophosphate_c Day in the unknownCompartment3 Day. chorismate synthase, putative / 5-enolpyruvylshikimate-3-phosphate phospholyase, putative (EC 4.2.3.5), encoded by EMB1144 [AT1G48850].
- Chorismate Day + NH3_c Day -> Anthranilate Day + H2O_c Day + Pyruvate_c Day in the unknownCompartment3 Day. anthranilate synthase beta subunit, putative (EC 4.1.3.27), encoded by AT1G24807 or AT1G24909 or ASB1 [AT1G25220] or ASA2 [AT2G29690] or AT3G55870 or ASA1 [AT5G05730] or AT5G57890.
- N-(5-Phospho-D-ribosyl)anthranilate Day + Pyrophosphate_c Day <-> 5-Phospho-alpha-D-ribose 1-diphosphate Day + Anthranilate Day in the unknownCompartment3 Day. anthranilate phosphoribosyltransferase (EC 2.4.2.18), encoded by TRP1 [AT5G17990].
- Indoleglycerol phosphate Day + L-Serine_c Day <-> (2R)-2-Hydroxy-3-(phosphonooxy)-propanal_c Day + H2O_c Day + L-Tryptophan Day in the unknownCompartment3 Day. tryptophan synthase, alpha subunit, putative (EC 4.2.1.20), encoded by TSA1 [AT3G54640] or AT4G02610 or TSB2 [AT4G27070] or TSBtype2 [AT5G38530] or TSB1 [AT5G54810].
- Indoleglycerol phosphate Day <-> (2R)-2-Hydroxy-3-(phosphonooxy)-propanal_c Day + Indole Day in the unknownCompartment3 Day. tryptophan synthase, alpha subunit, putative (EC 4.1.2.8), no gene assigned.
- Chorismate Day + L-Glutamine_c Day -> Anthranilate Day + L-Glutamate_c Day + Pyruvate_c Day in the unknownCompartment3 Day. anthranilate synthase beta subunit, putative (EC 4.1.3.27), encoded by AT1G24807 or AT1G24909 or ASB1 [AT1G25220] or ASA2 [AT2G29690] or AT3G55870 or ASA1 [AT5G05730] or AT5G57890.
- 2-Oxoglutarate_c Day + L-Tyrosine Day <-> 3-(4-Hydroxyphenyl)pyruvate Day + L-Glutamate_c Day in the unknownCompartment3 Day. aspartate aminotransferase, cytoplasmic isozyme 2 / transaminase A (ASP4) (EC 2.6.1.57), no gene assigned.
- Chorismate Day <-> Prephenate Day in the unknownCompartment3 Day. chorismate mutase, putative (EC 5.4.99.5), encoded by CM3 [AT1G69370] or CM1 [AT3G29200] or CM2 [AT5G10870].
- ATP_c Day + L-Phenylalanine Day + tRNA(Phe)_c Day -> AMP_c Day + L-Phenylalanyl-tRNA(Phe)_c Day + Pyrophosphate_c Day in the unknownCompartment3 Day. tRNA synthetase beta subunit family protein (EC 6.1.1.20), encoded by AT1G72550 or AT3G58140 or AT4G39280.
- ATP_c Day + Shikimate Day -> ADP_c Day + Shikimate 3-phosphate Day in the unknownCompartment3 Day. shikimate kinase, putative (EC 2.7.1.71), encoded by SK1 [AT2G21940] or SK2 [AT4G39540].
- ATP_c Day + L-Tyrosine Day + tRNA(Tyr)_c Day -> AMP_c Day + L-Tyrosyl-tRNA(Tyr)_c Day + Pyrophosphate_c Day in the unknownCompartment3 Day. tRNA synthetase class I (W and Y) family protein (EC 6.1.1.1), encoded by AT2G33840 or EMB2768 [AT3G02660].
- 1-(2-Carboxyphenylamino)-1'-deoxy-D-ribulose 5'-phosphate Day -> CO2_c Day + H2O_c Day + Indoleglycerol phosphate Day in the unknownCompartment3 Day. indole-3-glycerol phosphate synthase (IGPS) (EC 4.1.1.48), encoded by AT2G04400 or AT5G48220.
- NADP+ Day + Shikimate Day <-> 3-Dehydroshikimate Day + H+_c Day + NADPH Day in the unknownCompartment3 Day. EMB3004,MEE32 (EMBRYO DEFECTIVE 3004), 3-dehydroquinate dehydratase, NADP binding , binding , catalytic, shikimate 5-dehydrogenase (EC 1.1.1.25, 4.2.1.10), encoded by MEE32 [AT3G06350].